Nucleic acid degradation in an organism or community that the file does not name
Subsystem of Mergem of Mus musculus translated to metanetx (mergem v1.1.0) (natJimenez/eukaryo_methods), a genome-scale metabolic model of an organism or community that the file does not name. It holds 5 reactions and 4 genes.
The model file names no subsystems; reactions are grouped by the subsystem or pathway that their identifiers have in BiGG, VMH, KEGG or MetaCyc, so a group may be only a fragment of its pathway.

1. 5'-nucleotidase (UMP), lysosome (MNXR102032~), EC 3.1.3.5
   H2O + Uridine-5'-Monophosphate → Orthophosphate + Uridine  (lysosome)
   Genes: (100756404) or (100763644) or (100751531) or (100768228)
   Rhea 29359, 29360; KEGG R00963; MetaNetX MNXR102032

2. 5'-nucleotidase (CMP), lysosome (MNXR102034~), EC 3.1.3.5, 3.1.3.91
   Cytidine 5'-Monophosphate + H2O → Cytidine + Orthophosphate  (lysosome)
   Genes: (100756404) or (100763644) or (100751531) or (100768228)
   Rhea 29367, 29368; KEGG R00511; MetaNetX MNXR102034

3. 5'-nucleotidase (dTMP), lysosomal (MNXR102035), EC 3.1.3.35, 3.1.3.5, 3.1.3.89
   Deoxythymidine-5'-Phosphate + H2O → Orthophosphate + Thymidine  (lysosome)
   Genes: (100756404) or (100763644) or (100751531) or (100768228)
   Rhea 11080, 11081; KEGG R01569; MetaNetX MNXR102035

4. 5'-nucleotidase (AMP), lysosome (MNXR188533~), EC 3.1.3.5
   AMP + H2O → Adenosine + Orthophosphate  (lysosome)
   Genes: (100756404) or (100763644) or (100751531) or (100768228)
   Rhea 29375, 29376; KEGG R00183; MetaNetX MNXR102037

5. 5'-nucleotidase (GMP), lysosome (MNXR188143~), EC 3.1.3.5
   Guanosine-5'-Monophosphate + H2O → Guanosine + Orthophosphate  (lysosome)
   Genes: (100756404) or (100763644) or (100751531) or (100768228)
   Rhea 27714, 27715; KEGG R01227; MetaNetX MNXR100381